Alanine, aspartate and glutamate metabolism in Rubrivivax gelatinosus (strain NBRC 100245 / IL144)
Subsystem of Path2Models BMID000000141363, a genome-scale metabolic model of Rubrivivax gelatinosus (strain NBRC 100245 / IL144). It holds 31 reactions and 27 genes.
The model assigns no subsystems; reactions are grouped by the KEGG pathway of their KEGG reaction, so a group may be only a fragment of its pathway. Arrows are two-way because the pipeline did not curate directions.

1. 5-phosphoribosylamine:diphosphate phospho-alpha-D-ribosyltransferase (glutamate-amidating), EC 2.4.2.14
   H2O + L-glutamine zwitterion + 5-phosphoribosyl diphosphate <-> diphosphate(3-) + 5-phosphonato-D-ribosylaminium(1-) + L-glutamate  (intracellular)
   Genes: RGE_12600

2. hydrogen-carbonate:L-glutamine amido-ligase (ADP-forming, carbamate-phosphorylating), EC 6.3.5.5
   H2O + 2 ATP + L-glutamine zwitterion + bicarbonate <-> 2 H(+) + carbamoyl phosphate(2-) + 2 ADP + L-glutamate + phosphate  (intracellular)
   Genes: RGE_33290 or RGE_33300

3. carbamoyl-phosphate:L-aspartate carbamoyltransferase, EC 2.1.3.2
   H(+) + N-carbamoyl-L-aspartate(2-) + phosphate <-> carbamoyl phosphate(2-) + L-aspartate(1-)  (intracellular)
   Genes: RGE_42000

4. IMP:L-aspartate ligase (GDP-forming), EC 6.3.4.4
   H(+) + IMP(2-) + L-aspartate(1-) + GTP <-> 2 H(+) + GDP(2-) + N(6)-(1,2-dicarboxylatoethyl)-AMP(4-) + phosphate  (intracellular)
   Genes: RGE_27450

5. N6-(1,2-dicarboxyethyl)AMP AMP-lyase (fumarate-forming), EC 4.3.2.2
   AMP + fumarate(2-) <-> N(6)-(1,2-dicarboxylatoethyl)-AMP(4-)  (intracellular)
   Genes: RGE_45860

6. L-aspartate:L-glutamine amido-ligase (AMP-forming), EC 6.3.5.4
   H2O + ATP + L-glutamine zwitterion + L-aspartate(1-) <-> H(+) + diphosphate(3-) + AMP + L-asparagine zwitterion + L-glutamate  (intracellular)
   Genes: RGE_04200 or RGE_04450 or RGE_06970 or RGE_23980 or RGE_08290

7. L-Asparagine amidohydrolase, EC 3.5.1.1, 3.5.1.38, 3.5.5.4
   NH4(+) + L-aspartate(1-) <-> L-asparagine zwitterion + H2O  (intracellular)
   Genes: RGE_23980 or RGE_04200 or RGE_04450 or RGE_06970

8. L-aspartate:ammonia ligase (AMP-forming), EC 6.3.1.1, 6.3.5.4
   H(+) + diphosphate(3-) + AMP + L-asparagine zwitterion <-> NH4(+) + ATP + L-aspartate(1-)  (intracellular)
   Genes: RGE_04200 or RGE_04450 or RGE_06970 or RGE_23980

9. aspartate racemase, EC 5.1.1.13
   D-aspartate(1-) <-> L-aspartate(1-)  (intracellular)
   Genes: RGE_30070

10. L-Aspartic acid:oxygen oxidoreductase (deaminating), EC 1.4.3.15, 1.4.3.16, 1.4.3.2
   H2O + dioxygen + L-aspartate(1-) <-> NH4(+) + hydrogen peroxide + oxaloacetate  (intracellular)
   Genes: RGE_32460

11. L-glutamate:NAD+ oxidoreductase (deaminating), EC 1.4.1.2, 1.4.1.3, 1.4.1.4
   H2O + NAD(+) + L-glutamate <-> H(+) + NADH(2-) + NH4(+) + 2-oxoglutarate  (intracellular)
   Genes: RGE_00870 or RGE_08290 or RGE_30830

12. L-Aspartate:2-oxoglutarate aminotransferase, EC 2.6.1.1
   oxaloacetate + L-glutamate <-> 2-oxoglutarate + L-aspartate(1-)  (intracellular)
   Genes: RGE_30830 or RGE_32600

13. L-Alanine:2-oxoglutarate aminotransferase, EC 2.6.1.2
   pyruvate + L-glutamate <-> 2-oxoglutarate + L-alanine zwitterion  (intracellular)
   Genes: RGE_32600 or RGE_30830

14. L-Glutamate:NADP+ oxidoreductase (transaminating), EC 1.4.1.13
   H(+) + 2-oxoglutarate + L-glutamine zwitterion + NADPH <-> NADP(+) + 2 L-glutamate  (intracellular)
   Genes: RGE_08290 or RGE_00870 or RGE_30830 or RGE_04200 or RGE_04450 or RGE_06970

15. L-glutamate:NAD+ oxidoreductase (transaminating), EC 1.4.1.14
   H(+) + NADH(2-) + 2-oxoglutarate + L-glutamine zwitterion <-> NAD(+) + 2 L-glutamate  (intracellular)
   Genes: RGE_08290 or RGE_00870 or RGE_30830 or RGE_04200 or RGE_04450 or RGE_06970

16. L-Glutamate:NADP+ oxidoreductase (deaminating), EC 1.4.1.13, 1.4.1.2, 1.4.1.3, 1.4.1.4
   H2O + NADP(+) + L-glutamate <-> H(+) + NH4(+) + 2-oxoglutarate + NADPH  (intracellular)
   Genes: RGE_00870 or RGE_08290 or RGE_30830

17. 4-aminobutanoate:2-oxoglutarate aminotransferase, EC 2.6.1.19
   4-oxobutanoate + L-glutamate <-> 4-aminobutanoate + 2-oxoglutarate  (intracellular)
   Genes: RGE_31510

18. 4-aminobutyrate transaminase (pyruvate dependent), EC 2.6.1.-, 2.6.1.96
   4-oxobutanoate + L-alanine zwitterion <-> 4-aminobutanoate + pyruvate  (intracellular)
   Genes: RGE_31510

19. L-Alanine:glyoxylate aminotransferase, EC 2.6.1.44
   pyruvate + glycine <-> L-alanine zwitterion + glyoxylate  (intracellular)
   Genes: RGE_32600

20. L-Alanine:NAD+ oxidoreductase (deaminating), EC 1.4.1.1
   H2O + L-alanine zwitterion + NAD(+) <-> H(+) + NADH(2-) + NH4(+) + pyruvate  (intracellular)
   Genes: RGE_32600

21. Succinate-semialdehyde:NAD+ oxidoreductase, EC 1.2.1.16, 1.2.1.24
   2 H(+) + NADH(2-) + succinate(2-) <-> 4-oxobutanoate + H2O + NAD(+)  (intracellular)
   Genes: RGE_34990

22. (S)-1-pyrroline-5-carboxylate:NAD+ oxidoreductase, EC 1.5.1.-, 1.5.1.12
   2 H2O + (S)-1-pyrroline-5-carboxylate + NAD(+) <-> H(+) + NADH(2-) + L-glutamate  (intracellular)
   Genes: RGE_00830

23. L-Glutamate:ammonia ligase (ADP-forming), EC 6.3.1.2
   H(+) + L-glutamine zwitterion + ADP + phosphate <-> NH4(+) + ATP + L-glutamate  (intracellular)
   Genes: RGE_14370 or RGE_26250 or RGE_26330

24. (S)-1-pyrroline-5-carboxylate:NADP+ oxidoreductase, EC 1.5.1.12
   2 H2O + (S)-1-pyrroline-5-carboxylate + NADP(+) <-> H(+) + NADPH + L-glutamate  (intracellular)
   Genes: RGE_00830

25. L-glutamine:D-fructose-6-phosphate isomerase (deaminating), EC 2.6.1.16
   L-glutamine zwitterion + beta-D-fructofuranose 6-phosphate(2-) <-> 2-ammonio-2-deoxy-D-glucopyranose 6-phosphate(1-) + L-glutamate  (intracellular)
   Genes: RGE_05180 or RGE_12800

26. L-Glutamine amidohydrolase, EC 1.4.1.13, 1.4.7.1, 3.5.1.2, 3.5.1.38, 4.3.3.6, 6.3.5.4, 6.3.5.5
   H2O + L-glutamine zwitterion <-> NH4(+) + L-glutamate  (intracellular)
   Genes: RGE_14370 or RGE_26250 or RGE_26330

27. Carbon-dioxide:ammonia ligase (ADP-forming,carbamate-phosphorylating), EC 6.3.4.16
   3 H(+) + carbamoyl phosphate(2-) + 2 ADP + phosphate <-> CO(2) + NH4(+) + H2O + 2 ATP  (intracellular)
   Genes: RGE_08870

28. Succinate-semialdehyde:NADP+ oxidoreductase, EC 1.2.1.16, 1.2.1.79
   2 H(+) + succinate(2-) + NADPH <-> 4-oxobutanoate + H2O + NADP(+)  (intracellular)
   Genes: RGE_34990

29. L-alanine:oxaloacetate aminotransferase, EC 2.6.1.12
   pyruvate + L-aspartate(1-) <-> L-alanine zwitterion + oxaloacetate  (intracellular)
   Genes: RGE_32600

30. L-Citrulline:L-aspartate ligase (AMP-forming), EC 6.3.4.5
   H(+) + diphosphate(3-) + AMP + (N(omega)-L-arginino)succinate(1-) <-> L-citrulline zwitterion + ATP + L-aspartate(1-)  (intracellular)
   Genes: RGE_11760

31. 2-(Nomega-L-arginino)succinate arginine-lyase (fumarate-forming), EC 4.3.2.1
   L-argininium(1+) + fumarate(2-) <-> (N(omega)-L-arginino)succinate(1-)  (intracellular)
   Genes: RGE_36510